PlantCoreMetabolism v1.3.0 (ljs1002/Cannell-et-al-Marchantia-carbon-conversion-efficiency): purine degradation II (anaerobic)
Organism: an organism or community that the file does not name
8 reactions.

- Formate + NAD -> CARBON-DIOXIDE + NADH in the plastid. 1.2.1.2-RXN:NIL, no gene assigned.
- Formate + NAD -> CARBON-DIOXIDE + NADH in the mitochondrion. 1.2.1.2-RXN:NIL, no gene assigned.
- Formate [plastid] + 0.1 aATP [plastid] + Tetrahydrofolate [plastid] + 0.9 ATP [plastid] + 0.4 H+ [plastid] -> 0.8 ADP [plastid] + 0.2 aADP [plastid] + 10-FORMYL-THF [plastid] + 0.3 aPi [cytoplasm] + 0.7 Pi [cytoplasm]. FORMATETHFLIG-RXN:Formate--tetrahydrofolate ligase (EC 6.3.4.3), no gene assigned.
- Tetrahydrofolate + L-Serine <-> H2O + METHYLENE-THF + Glycine in the cytoplasm. GLYOHMETRANS-RXN:NIL (EC 2.1.2.1), no gene assigned.
- NADP + METHYLENE-THF -> NADPH + 5-10-METHENYL-THF in the cytoplasm. METHYLENETHFDEHYDROG-NADP-RXN:Methylenetetrahydrofolate dehydrogenase (NADP+) (EC 1.5.1.5), no gene assigned.
- H2O + 5-10-METHENYL-THF -> 10-FORMYL-THF + H+ in the cytoplasm. METHENYLTHFCYCLOHYDRO-RXN:Methenyltetrahydrofolate cyclohydrolase (EC 3.5.4.9), no gene assigned.
- Tetrahydrofolate + L-Serine <-> Glycine + H2O + METHYLENE-THF in the mitochondrion. GLYOHMETRANS-RXN:NIL (EC 2.1.2.1), no gene assigned.
- L-Serine + Tetrahydrofolate <-> H2O + METHYLENE-THF + Glycine in the plastid. GLYOHMETRANS-RXN:NIL (EC 2.1.2.1), no gene assigned.